Lipopolysaccharide biosynthesis in Allochromatium vinosum (strain ATCC 17899 / DSM 180 / NBRC 103801 / D)
Subsystem of Path2Models BMID000000140973, a genome-scale metabolic model of Allochromatium vinosum (strain ATCC 17899 / DSM 180 / NBRC 103801 / D). It holds 18 reactions and 23 genes.
The model assigns no subsystems; reactions are grouped by the KEGG pathway of their KEGG reaction, so a group may be only a fragment of its pathway. Arrows are two-way because the pipeline did not curate directions.

reaction | equation | compartment | EC | gene rule | PMID
D-glycero-beta-D-manno-heptose-7-phosphate aldose-ketose-isomerase | sedoheptulose 7-phosphate(2-) <-> D-glycero-beta-D-manno-heptose 7-phosphate | intracellular | 5.3.1.28 | Alvin_3036 | -
ATP:D-glycero-beta-D-manno-heptose 7-phosphate 1-phosphotransferase | H(+) + D-glycero-beta-D-manno-heptose 1,7-bisphosphate + ADP <-> D-glycero-beta-D-manno-heptose 7-phosphate + ATP | intracellular | 2.7.1.167 | Alvin_1518 | -
D-glycero-beta-D-manno-heptose 1,7-bisphosphate 7-phosphohydrolase | D-glycero-beta-D-manno-heptose 1,7-bisphosphate + H2O <-> D-glycero-beta-D-manno-heptose 1-phosphate + phosphate | intracellular | 3.1.3.82 | Alvin_3004 | -
ATP:D-glycero-beta-D-manno-heptose 1-phosphate adenylyltransferase | H(+) + D-glycero-beta-D-manno-heptose 1-phosphate + ATP <-> diphosphate(3-) + ADP-D-glycero-D-manno-heptose(2-) | intracellular | 2.7.7.70 | Alvin_1518 | -
CTP:3-deoxy-D-manno-octulosonate cytidylyltransferase | H(+) + diphosphate(3-) + CMP-3-deoxy-D-manno-octulosonate <-> CTP(3-) + 3-deoxy-D-manno-octulosonate | intracellular | 2.7.7.38 | Alvin_1019 or MetaCyc_GCJK_1035_MONOMER | -
3-Deoxy-D-manno-octulosonate-8-phosphate 8-phosphohydrolase | phosphate + 3-deoxy-D-manno-octulosonate <-> 8-phosphonato-3-deoxy-D-manno-oct-2-ulosonate(3-) + H2O | intracellular | 3.1.3.45 | Alvin_2843 or MetaCyc_GCJK_2907_MONOMER | -
phosphoenolpyruvate:D-arabinose-5-phosphate C-(1-carboxyvinyl)transferase (phosphate-hydrolysing, 2-carboxy-2-oxoethyl-forming) | D-arabinose 5-phosphate + H2O + phosphoenolpyruvate <-> 8-phosphonato-3-deoxy-D-manno-oct-2-ulosonate(3-) + phosphate | intracellular | 2.5.1.55, 4.1.2.16 | Alvin_0390 or MetaCyc_GCJK_398_MONOMER | -
R05146 | (KDO)2-(lauroyl)-lipid IVA + holo-[acyl-carrier protein] <-> a dodecanoyl-[acp] + (KDO)2-lipid IVA | intracellular | 2.3.1.- | Alvin_0867 or Alvin_1329 | -
CMP-3-deoxy-D-manno-oct-2-ulosonate:(KDO)-lipid IVA 3-deoxy-D-manno-oct-2-ulosonate transferase | H(+) + CMP + (KDO)2-lipid IVA <-> (KDO)-lipid IVA + CMP-3-deoxy-D-manno-octulosonate | intracellular | 2.4.99.13 | Alvin_1714 | -
CMP-3-deoxy-D-manno-oct-2-ulosonate:lipid IVA 3-deoxy-D-manno-oct-2-ulosonate transferase | H(+) + (KDO)-lipid IVA + CMP <-> lipid IVA(4-) + CMP-3-deoxy-D-manno-octulosonate | intracellular | 2.4.99.12 | Alvin_1714 | -
ATP:2,3,2',3'-tetrakis(3-hydroxytetradecanoyl)-D-glucosaminyl-beta-D-1,6-glucosaminyl-alpha-phosphate 4-O'-phosphotransferase | H(+) + lipid IVA(4-) + ADP <-> lipid A disaccharide + ATP | intracellular | 2.7.1.130 | Alvin_1018 or MetaCyc_GCJK_1034_MONOMER | -
UDP-2,3-bis(3-hydroxytetradecanoyl)glucosamine:2,3-bis-(3-hydroxytetradecanoyl)-alpha-D-glucosaminyl-1-phosphate 2,3-bis(3-hydroxytetradecanoyl)-glucosaminyltransferase | H(+) + lipid A disaccharide + UDP <-> UDP-2,3-bis(3-hydroxytetradecanoyl)-D-glucosamine(2-) + lipid X(2-) | intracellular | 2.4.1.182 | Alvin_2057 or MetaCyc_GCJK_2100_MONOMER | -
UDP-2,3-bis[(3R)-3-hydroxymyristoyl]-alpha-D-glucosamine 2,3-bis[(3R)-3-hydroxymyristoyl]-beta-D-glucosaminyl 1-phosphate phosphohydrolase | 2 H(+) + lipid X(2-) + UMP(2-) <-> UDP-2,3-bis(3-hydroxytetradecanoyl)-D-glucosamine(2-) + H2O | intracellular | 3.6.1.54 | Alvin_1473 or MetaCyc_GCJK_1494_MONOMER | -
(3R)-3-hydroxymyristoyl-[acyl-carrier protein]:UDP-3-O-[(3R)-3-hydroxymyristoyl]-alpha-D-glucosamine N-acetyltransferase | UDP-2,3-bis(3-hydroxytetradecanoyl)-D-glucosamine(2-) + holo-[acyl-carrier protein] <-> (3R)-3-Hydroxytetradecanoyl-[acyl-carrier protein] + UDP-3-O-[(3R)-3-hydroxytetradecanoyl]-D-glucosamine(1-) | intracellular | 2.3.1.191 | Alvin_2054 | -
(R)-3-Hydroxytetradecanoly-[acyl-carrier-protein]:UDP-N-acetyl-glucosamine 3-O-(3-hydroxytetradecanoyl)transferase | UDP-3-O-[(3R)-3-hydroxytetradecanoyl]-N-acetyl-alpha-D-glucosamine + holo-[acyl-carrier protein] <-> (3R)-3-Hydroxytetradecanoyl-[acyl-carrier protein] + UDP-N-acetyl-alpha-D-glucosamine(2-) | intracellular | 2.3.1.129 | Alvin_0821 or Alvin_2056 | -
UDP-3-O-[(3R)-3-hydroxymyristoyl]-N-acetylglucosamine amidohydrolase | H2O + UDP-3-O-[(3R)-3-hydroxytetradecanoyl]-N-acetyl-alpha-D-glucosamine <-> UDP-3-O-[(3R)-3-hydroxytetradecanoyl]-D-glucosamine(1-) + acetate | intracellular | 3.5.1.108 | Alvin_0140 or MetaCyc_GCJK_146_MONOMER | -
D-glycero-alpha-D-manno-heptose 1,7-bisphosphate 7-phosphohydrolase | H2O + D-glycero-alpha-D-manno-heptose 1,7-bisphosphate <-> D-glycero-alpha-D-manno-heptose 1-phosphate + phosphate | intracellular | 3.1.3.83 | Alvin_3004 | -
D-glycero-alpha-D-manno-heptose 7-phosphate aldose-ketose-isomerase | sedoheptulose 7-phosphate(2-) <-> D-glycero-alpha-D-manno-heptose 7-phosphate | intracellular | 5.3.1.28 | Alvin_3036 | -